One subsystem of blankName (saracardoso/Metabolic_Models), a genome-scale metabolic model of Homo sapiens: 6 reactions and 7 genes.

1. Lecithin Retinol Acyltransferase
   PC-LD pool + retinol -> 2-lysolecithin pool + retinyl-ester  (cytosol)
   Genes: LRAT
   Evidence: PMID 14596594, 1503811, 15474300
   MetaNetX MNXR101235

2. Lecithin Retinol Acyltransferase (11-Cis), EC 1.14.14.1
   11-cis-retinol + PC-LD pool -> 2-lysolecithin pool + retinyl-ester  (cytosol)
   Evidence: PMID 1503811
   MetaNetX MNXR101236 Closed in the default model.

3. Lecithin Retinol Acyltransferase (9-Cis), EC 5.4.99.7
   9-cis-retinol + PC-LD pool -> 2-lysolecithin pool + Fatty Acid 9-Cis-Retinol  (cytosol)
   Evidence: PMID 1503811
   MetaNetX MNXR101238 Closed in the default model.

4. Retinol Dehydrogenase (9-Cis, NADPH), EC 1.1.1.105
   9-cis-retinol + NADP+ -> 9-cis-retinal + H+ + NADPH  (cytosol)
   Genes: RDH11 or RDH8 or RDH12 or RDH13 or SDR16C5 or RDH14
   Evidence: PMID 12226107, 12372410, 12435598, 1503811, 15258582, 15322982
   Rhea 54917, 54916; MetaNetX MNXR103442 Closed in the default model.

5. RE1906C, EC 2.5.1.18
   9-cis-retinal + H+ + NADPH + O2 -> 4-OH-retinal + H2O + NADP+  (cytosol)
   Evidence: PMID 9647871
   MetaNetX MNXR103569 Closed in the default model.

6. RE1905C, EC 2.5.1.18
   11-cis-retinal + H+ + NADPH + O2 -> 4-OH-9-cis-retinal + H2O + NADP+  (cytosol)
   Evidence: PMID 9647871
   MetaNetX MNXR103567 Closed in the default model.

Genes: LRAT, RDH11, RDH8, RDH12, RDH13, SDR16C5, RDH14

Subsystem: Vitamin A metabolism